Alanine and aspartate metabolism in Enterococcus faecalis E99
Subsystem of AGORA2 Enterococcus faecalis E99, a genome-scale metabolic model of Enterococcus faecalis E99, version 2.01. It holds 6 reactions and 7 genes.

1. Alanine glyoxylate aminotransferase (irreversible) (AGTi), EC 2.6.1.44
   L-alanine + glyoxylate -> Glycine + Pyruvate  (cytosol)
   Genes: WM9_RS05410 and WM9_RS05410
   MetaNetX MNXR574

2. Alanine Racemase (ALAR), EC 5.1.1.1
   L-alanine <-> D-alanine  (cytosol)
   Genes: 1169284.3.833.peg
   Rhea 20252; KEGG R00401; MetaNetX MNXR95693

3. D-alanine--D-alanine ligase (EC 6.3.2.4) (ALAALA)
   2 D-alanine + ATP -> ADP + D-Alanyl-D-alanine + H+ + phosphate  (cytosol)
   MetaNetX MNXR614

4. Argininosuccinate Lyase (ARGSL), EC 4.3.2.1
   N(omega)-(L-Arginino)succinate <-> L-arginine + Fumarate  (cytosol)
   Genes: 1169284.3.2144_25.peg
   Rhea 24023; KEGG R01086; MetaNetX MNXR95948

5. L-Asparagine Amidohydrolase / Cyanoamino Acid Metabolism / Nitrogen Metabolism Ec:3.5.1.1 Ec:3.5.1.38 (r0127)
   L-asparagine + H2O -> L-aspartate + Ammonium  (cytosol)
   Genes: 1169284.3.1205_15.peg
   MetaNetX MNXR81754

6. Aspartate Transaminase (ASPTA), EC 2.6.1.1
   2-Oxoglutarate + L-aspartate <-> L-glutamate + Oxaloacetate  (cytosol)
   Genes: 1169284.3.166.peg or 1169284.3.2154.peg or 1169284.3.876.peg
   Rhea 21827; KEGG R00355; MetaNetX MNXR96079